One subsystem of AGORA2 Helicobacter pylori Hp H 43, a genome-scale metabolic model of Helicobacter pylori Hp H 43, version 2.01: 3 reactions and 3 genes.
Reactions are grouped by the subsystem they have in other AGORA2 strains.

- CMP-N-acetyl-beta-neuraminate(2-) + alpha-N-acetylneuraminosyl-(2->3)-beta-D-galactosyl-(1->4)-beta-D-glucosylceramide(1-) <=> CMP + GD3 + proton in the cytoplasm. CMP-N-acetylneuraminate:alpha-N-acetylneuraminyl-2,3-beta-D-galactoside alpha-2,8-N-acetylneuraminyltransferase, encoded by AYS17_RS04665.
- alpha-N-Acetylneuraminyl-2,3-beta-D-galactosyl-R + CMP-N-acetyl-beta-neuraminate(2-) <=> alpha-N-Acetylneuraminyl-2,8-alpha-N-acetylneuraminyl-2,3-beta-D- galactosyl-R + CMP + proton in the cytoplasm. CMP-N-acetylneuraminate:alpha-N-acetylneuraminyl-2,3-beta-D-galactoside alpha-2,8-N-acetylneuraminyltransferase, encoded by AYS17_RS04665.
- D-Galactosyl-1,4-beta-D-glucosyl-R + UDP-D-galactose(2-) <=> D-Galactosyl-1,3-beta-D-galactosyl-1,4-beta-D-glucosyl-R + proton + UDP in the cytoplasm. UDP-alpha-D-galactose:D-galactosyl-(1->4)-beta-D-glucosyl-R 3-beta-galactosyltransferase, encoded by AYS17_RS04360 or WP_001142217.1.

Subsystem: N-glycan degradation